Carbon metabolism - Effusibacillus dendaii
KEGG pathway eff01200
Organism: Effusibacillus dendaii (Prokaryotes > Bacteria > Bacilli > Effusibacillus)
Derived from the reference map by orthology, which does not show that the pathway is active here.
Class: Pathway map

Carbon metabolism is the most basic aspect of life. This map presents an overall view of central carbon metabolism, where the number of carbons is shown for each compound denoted by a circle, excluding a cofactor (CoA, CoM, THF, or THMPT) that is replaced by an asterisk. The map contains carbon utilization pathways of glycolysis (map00010), pentose phosphate pathway (map00030), and citrate cycle (map00020), and six known carbon fixation pathways (map00710 and map00720) as well as some pathways of methane metabolism (map00680). The six carbon fixation pathways are: (1) reductive pentose phosphate cycle (Calvin cycle) in plants and cyanobacteria that perform oxygenic photosynthesis, (2) reductive citrate cycle in photosynthetic green sulfur bacteria and some chemolithoautotrophs, (3) 3-hydroxypropionate bi-cycle in photosynthetic green nonsulfur bacteria, two variants of 4-hydroxybutyrate pathways in Crenarchaeota called (4) hydroxypropionate-hydroxybutyrate cycle and (5) dicarboxylate-hydroxybutyrate cycle, and (6) reductive acetyl-CoA pathway in methanogenic bacteria.

Glycolysis (Embden-Meyerhof pathway), glucose => pyruvate (module M00001, complete in this genome)
(1) alpha-D-Glucose => alpha-D-Glucose 6-phosphate. ATP + alpha-D-Glucose <=> ADP + alpha-D-Glucose 6-phosphate (R01786, EC 2.7.1.2). Catalysed by glucokinase: skT53_06640.
(2) alpha-D-Glucose 6-phosphate <=> D-Fructose 6-phosphate (R13199, EC 5.3.1.9). Catalysed by glucose-6-phosphate isomerase: pgi_1 (skT53_17820), pgi_2 (skT53_30700).
(3) D-Fructose 6-phosphate => D-Fructose 1,6-bisphosphate. ATP + D-Fructose 6-phosphate <=> ADP + D-Fructose 1,6-bisphosphate (R00756, EC 2.7.1.11). Catalysed by 6-phosphofructokinase 1: pfkA (skT53_30070).
(4) D-Fructose 1,6-bisphosphate <=> Glycerone phosphate + D-Glyceraldehyde 3-phosphate (R01068, EC 4.1.2.13). Catalysed by fructose-bisphosphate aldolase, class II: skT53_26290.
(5) Glycerone phosphate <=> D-Glyceraldehyde 3-phosphate. D-Glyceraldehyde 3-phosphate <=> Glycerone phosphate (R01015, EC 5.3.1.1). Catalysed by triosephosphate isomerase (TIM): tpiA (skT53_19280).
(6) D-Glyceraldehyde 3-phosphate <=> 3-Phospho-D-glyceroyl phosphate. D-Glyceraldehyde 3-phosphate + Orthophosphate + NAD+ <=> 3-Phospho-D-glyceroyl phosphate + NADH + H+ (R01061, EC 1.2.1.12, 1.2.1.59). Catalysed by glyceraldehyde 3-phosphate dehydrogenase (phosphorylating): gapA (skT53_19300); glyceraldehyde-3-phosphate dehydrogenase (NAD(P)+) (phosphorylating): gapB (skT53_11600). Alternatively: D-Glyceraldehyde 3-phosphate + Orthophosphate + NADP+ <=> 3-Phospho-D-glyceroyl phosphate + NADPH + H+ (R01063, EC 1.2.1.59). Catalysed by glyceraldehyde-3-phosphate dehydrogenase (NAD(P)+) (phosphorylating): gapB.
(7) 3-Phospho-D-glyceroyl phosphate <=> 3-Phospho-D-glycerate. ATP + 3-Phospho-D-glycerate <=> ADP + 3-Phospho-D-glyceroyl phosphate (R01512, EC 2.7.2.3). Catalysed by phosphoglycerate kinase: pgk (skT53_19290).
(8) 3-Phospho-D-glycerate <=> 2-Phospho-D-glycerate. 2-Phospho-D-glycerate <=> 3-Phospho-D-glycerate (R01518, EC 5.4.2.11, 5.4.2.12). Catalysed by 2,3-bisphosphoglycerate-independent phosphoglycerate mutase: gpmI (skT53_19270); 2,3-bisphosphoglycerate-dependent phosphoglycerate mutase: skT53_16190.
(9) 2-Phospho-D-glycerate <=> Phosphoenolpyruvate. 2-Phospho-D-glycerate <=> Phosphoenolpyruvate + H2O (R00658, EC 4.2.1.11). Catalysed by enolase 1/2/3: eno (skT53_19260).
(10) Phosphoenolpyruvate => Pyruvate. ATP + Pyruvate <=> ADP + Phosphoenolpyruvate (R00200, EC 2.7.1.40). Catalysed by pyruvate kinase: pyk (skT53_30080).

Citrate cycle (TCA cycle, Krebs cycle) (module M00009, complete in this genome)
(1) Acetyl-CoA + Oxaloacetate <=> Citrate. Citrate + CoA <=> Acetyl-CoA + H2O + Oxaloacetate (R00351, EC 2.3.3.1, 2.3.3.5). Catalysed by citrate synthase: citZ (skT53_30420).
(2) Citrate => Isocitrate. Citrate <=> cis-Aconitate + H2O (R01325, EC 4.2.1.3). Catalysed by aconitate hydratase: citB (skT53_29910). Then: Isocitrate <=> cis-Aconitate + H2O (R01900, EC 4.2.1.3). Catalysed by aconitate hydratase: citB. Alternatively: Citrate <=> Isocitrate (R01324, EC 4.2.1.3). Catalysed by aconitate hydratase: citB.
(3) Isocitrate => 2-Oxoglutarate. Isocitrate + NADP+ <=> Oxalosuccinate + NADPH + H+ (R01899, EC 1.1.1.42). Catalysed by isocitrate dehydrogenase: icd (skT53_30110). Then: Oxalosuccinate <=> 2-Oxoglutarate + CO2 (R00268, EC 1.1.1.42). Catalysed by isocitrate dehydrogenase: icd. Alternatively: Isocitrate + NADP+ <=> 2-Oxoglutarate + CO2 + NADPH + H+ (R00267, EC 1.1.1.42). Catalysed by isocitrate dehydrogenase: icd. Alternatively: Isocitrate + NAD+ <=> 2-Oxoglutarate + CO2 + NADH + H+ (R00709, EC 1.1.1.41). Catalysed by isocitrate dehydrogenase (NAD+): skT53_19530.
(4) 2-Oxoglutarate + Enzyme N6-(lipoyl)lysine => [Dihydrolipoyllysine-residue succinyltransferase] S-succinyldihydrolipoyllysine. Reaction R00621 then R03316 or R01700. No gene is listed for this step.
(5) [Dihydrolipoyllysine-residue succinyltransferase] S-succinyldihydrolipoyllysine => Succinyl-CoA + Enzyme N6-(dihydrolipoyl)lysine. Reaction R02570. No gene is listed for this step.
(6) Enzyme N6-(dihydrolipoyl)lysine => Enzyme N6-(lipoyl)lysine. Enzyme N6-(dihydrolipoyl)lysine + NAD+ <=> Enzyme N6-(lipoyl)lysine + NADH + H+ (R07618, EC 1.8.1.4). Catalysed by dihydrolipoyl dehydrogenase: pdhD (skT53_00820), skT53_04560.
  Alternative to steps 4-5: 2-Oxoglutarate <=> Succinyl-CoA. 2 Reduced ferredoxin + Succinyl-CoA + CO2 + 2 H+ <=> 2 Oxidized ferredoxin + 2-Oxoglutarate + CoA (R01197, EC 1.2.7.11, 1.2.7.3). Catalysed by 2-oxoglutarate/2-oxoacid ferredoxin oxidoreductase subunit alpha: skT53_14120; 2-oxoglutarate/2-oxoacid ferredoxin oxidoreductase subunit beta: skT53_14130.
(7) Succinyl-CoA <=> Succinate. ATP + Succinate + CoA <=> ADP + Orthophosphate + Succinyl-CoA (R00405, EC 6.2.1.5). Catalysed by succinyl-CoA synthetase alpha subunit: sucD (skT53_02330); succinyl-CoA synthetase beta subunit: sucC (skT53_02320). Alternatively: Succinyl-CoA + Acetate <=> Acetyl-CoA + Succinate (R10343, EC 2.8.3.18). Catalysed by succinyl-CoA:acetate CoA-transferase: skT53_09370.
(8) Succinate <=> Fumarate. Quinone + Succinate <=> Hydroquinone + Fumarate (R02164, EC 1.3.5.1). Catalysed by succinate dehydrogenase flavoprotein subunit: sdhA (skT53_34930); succinate dehydrogenase iron-sulfur subunit: sdhB (skT53_34940); succinate dehydrogenase cytochrome b subunit: sdhC (skT53_34920).
(9) Fumarate <=> (S)-Malate. (S)-Malate <=> Fumarate + H2O (R01082, EC 4.2.1.2). Catalysed by fumarate hydratase, class I: fumA (skT53_20040); fumarate hydratase subunit alpha: skT53_13750; fumarate hydratase subunit beta: fumX (skT53_13740); fumarate hydratase, class II: skT53_34060.
(10) (S)-Malate <=> Oxaloacetate. (S)-Malate + NAD+ <=> Oxaloacetate + NADH + H+ (R00342, EC 1.1.1.37). Catalysed by malate dehydrogenase: mdh (skT53_30120).

Pentose phosphate pathway, non-oxidative phase, fructose-6P => ribose-5P (module M00007, complete in this genome)
(1) D-Fructose 6-phosphate + D-Glyceraldehyde 3-phosphate <=> D-Erythrose 4-phosphate + D-Xylulose 5-phosphate (R01067, EC 2.2.1.1). Catalysed by transketolase: skT53_28800.
(2) D-Erythrose 4-phosphate + D-Fructose 6-phosphate <=> Sedoheptulose 7-phosphate + D-Glyceraldehyde 3-phosphate. Sedoheptulose 7-phosphate + D-Glyceraldehyde 3-phosphate <=> D-Erythrose 4-phosphate + D-Fructose 6-phosphate (R08575, EC 2.2.1.2). Catalysed by transaldolase: tal1 (skT53_26300).
(3) Sedoheptulose 7-phosphate + D-Glyceraldehyde 3-phosphate <=> D-Ribose 5-phosphate + D-Xylulose 5-phosphate (R01641, EC 2.2.1.1). Catalysed by transketolase: skT53_28800.
(4) D-Xylulose 5-phosphate <=> D-Ribulose 5-phosphate. D-Ribulose 5-phosphate <=> D-Xylulose 5-phosphate (R01529, EC 5.1.3.1). Catalysed by ribulose-phosphate 3-epimerase: rpe (skT53_01150).
(5) D-Ribulose 5-phosphate <=> D-Ribose 5-phosphate. D-Ribose 5-phosphate <=> D-Ribulose 5-phosphate (R01056, EC 5.3.1.6). Catalysed by ribose 5-phosphate isomerase B: skT53_26520.

Formaldehyde assimilation, ribulose monophosphate pathway (module M00345, complete in this genome)
(1) D-Ribulose 5-phosphate + Formaldehyde <=> D-arabino-Hex-3-ulose 6-phosphate (R05338, EC 4.1.2.43). Catalysed by 3-hexulose-6-phosphate synthase: hxlA (skT53_30650).
(2) D-arabino-Hex-3-ulose 6-phosphate <=> D-Fructose 6-phosphate (R05339, EC 5.3.1.27). Catalysed by 6-phospho-3-hexuloisomerase: hxlB (skT53_30640).
(3) D-Fructose 6-phosphate => D-Fructose 1,6-bisphosphate. Reaction R00756 (pfkA), as in step 3 of module M00001.
(4) D-Fructose 1,6-bisphosphate <=> D-Glyceraldehyde 3-phosphate. Reaction R01068 (skT53_26290), as in step 4 of module M00001.

Glyoxylate cycle (module M00012, complete in this genome)
(1) Acetyl-CoA + Oxaloacetate <=> Citrate. Reaction R00351 (citZ), as in step 1 of module M00009.
(2) Citrate => cis-Aconitate. Reaction R01325 (citB), as in step 2 of module M00009.
(3) cis-Aconitate => Isocitrate. Reaction R01900 (citB), as in step 2 of module M00009.
(4) Isocitrate => Glyoxylate. Isocitrate <=> Succinate + Glyoxylate (R00479, EC 4.1.3.1). Catalysed by isocitrate/methylisocitrate lyase: skT53_26030.
(5) Acetyl-CoA + Glyoxylate <=> (S)-Malate. (S)-Malate + CoA <=> Acetyl-CoA + H2O + Glyoxylate (R00472, EC 2.3.3.9). Catalysed by malate synthase: skT53_25950.
(6) (S)-Malate <=> Oxaloacetate. Reaction R00342 (mdh), as in step 10 of module M00009.

Glycine cleavage system (module M00621, complete in this genome)
(1) Glycine + Lipoylprotein <=> [Protein]-S8-aminomethyldihydrolipoyllysine + CO2 (R03425, EC 1.4.4.2). Catalysed by glycine cleavage system P protein (glycine dehydrogenase) subunit 1: gcvPA (skT53_09260); glycine cleavage system P protein (glycine dehydrogenase) subunit 2: gcvPB (skT53_09250).
(2) [Protein]-S8-aminomethyldihydrolipoyllysine + Tetrahydrofolate <=> Dihydrolipoylprotein + 5,10-Methylenetetrahydrofolate + Ammonia (R04125, EC 2.1.2.10). Catalysed by glycine cleavage system T protein (aminomethyltransferase): gcvT (skT53_09270).
(3) Dihydrolipoylprotein => Lipoylprotein. Dihydrolipoylprotein + NAD+ <=> Lipoylprotein + NADH + H+ (R03815, EC 1.8.1.4). Catalysed by dihydrolipoyl dehydrogenase: pdhD, skT53_04560.
(4) From the substrate of step 2: Glycine + Tetrahydrofolate => Ammonia + 5,10-Methylenetetrahydrofolate. Glycine + Tetrahydrofolate + NAD+ <=> 5,10-Methylenetetrahydrofolate + Ammonia + CO2 + NADH + H+ (R01221, EC 1.4.1.27). Catalysed by glycine cleavage system P protein (glycine dehydrogenase) subunit 1: gcvPA; glycine cleavage system P protein (glycine dehydrogenase) subunit 2: gcvPB; dihydrolipoyl dehydrogenase: pdhD, skT53_04560; glycine cleavage system T protein (aminomethyltransferase): gcvT; glycine cleavage system H protein: gcvH (skT53_03580).

Cysteine biosynthesis, serine => cysteine (module M00021, complete in this genome)
(1) L-Serine => O-Acetyl-L-serine. L-Serine + Acetyl-CoA <=> O-Acetyl-L-serine + CoA (R00586, EC 2.3.1.30). Catalysed by serine O-acetyltransferase: cysE (skT53_23460), skT53_32060.
(2) O-Acetyl-L-serine + Hydrogen sulfide => L-Cysteine. O-Acetyl-L-serine + Hydrogen sulfide <=> L-Cysteine + Acetate (R00897, EC 2.5.1.47). Catalysed by cysteine synthase: skT53_16390, cysK (skT53_23670).

Reductive pentose phosphate cycle (Calvin cycle) (module M00165, partly present)
(1) CO2 + D-Ribulose 1,5-bisphosphate => 3-Phospho-D-glycerate. Reaction R00024. No gene is listed for this step.
(2) 3-Phospho-D-glycerate <=> 3-Phospho-D-glyceroyl phosphate. Reaction R01512 (pgk), as in step 7 of module M00001.
(3) 3-Phospho-D-glyceroyl phosphate <=> D-Glyceraldehyde 3-phosphate. Reaction R01061 (gapA, gapB), as in step 6 of module M00001. Alternatively: Reaction R01063 (gapB), as in step 6 of module M00001.
(4) D-Glyceraldehyde 3-phosphate <=> Glycerone phosphate. Reaction R01015 (tpiA), as in step 5 of module M00001.
(5) D-Glyceraldehyde 3-phosphate + Glycerone phosphate <=> D-Fructose 1,6-bisphosphate. Reaction R01068 (skT53_26290), as in step 4 of module M00001.
(6) D-Fructose 1,6-bisphosphate => D-Fructose 6-phosphate. D-Fructose 1,6-bisphosphate + H2O <=> D-Fructose 6-phosphate + Orthophosphate (R00762, EC 3.1.3.11). Catalysed by fructose-1,6-bisphosphatase II: fbp (skT53_26360).
(7) D-Fructose 6-phosphate + D-Glyceraldehyde 3-phosphate <=> D-Erythrose 4-phosphate + D-Xylulose 5-phosphate. Reaction R01067 (skT53_28800), as in step 1 of module M00007.
(8) D-Erythrose 4-phosphate + Glycerone phosphate => Sedoheptulose 1,7-bisphosphate. Sedoheptulose 1,7-bisphosphate <=> Glycerone phosphate + D-Erythrose 4-phosphate (R01829, EC 4.1.2.13). Catalysed by fructose-bisphosphate aldolase, class II: skT53_26290.
(9) From the product of step 7: D-Erythrose 4-phosphate + D-Fructose 6-phosphate <=> Sedoheptulose 7-phosphate + D-Glyceraldehyde 3-phosphate. Reaction R08575 (tal1), as in step 2 of module M00007.
(10) From the product of step 8: Sedoheptulose 1,7-bisphosphate => Sedoheptulose 7-phosphate. Reaction R01845. No gene is listed for this step.
(11) Sedoheptulose 7-phosphate + D-Glyceraldehyde 3-phosphate <=> D-Ribose 5-phosphate + D-Xylulose 5-phosphate. Reaction R01641 (skT53_28800), as in step 3 of module M00007.
(12) D-Ribose 5-phosphate <=> D-Ribulose 5-phosphate. Reaction R01056 (skT53_26520), as in step 5 of module M00007.
(13) From the product of step 11: D-Xylulose 5-phosphate <=> D-Ribulose 5-phosphate. Reaction R01529 (rpe), as in step 4 of module M00007.
(14) D-Ribulose 5-phosphate => D-Ribulose 1,5-bisphosphate. Reaction R01523. No gene is listed for this step.

Dicarboxylate-hydroxybutyrate cycle (module M00374, partly present)
(1) Acetyl-CoA <=> Pyruvate. 2 Reduced ferredoxin + Acetyl-CoA + CO2 + 2 H+ <=> 2 Oxidized ferredoxin + Pyruvate + CoA (R01196, EC 1.2.7.11). Catalysed by 2-oxoglutarate/2-oxoacid ferredoxin oxidoreductase subunit alpha: skT53_14120; 2-oxoglutarate/2-oxoacid ferredoxin oxidoreductase subunit beta: skT53_14130.
(2) Pyruvate => Phosphoenolpyruvate. Reaction R00199. No gene is listed for this step.
(3) Phosphoenolpyruvate => Oxaloacetate. Orthophosphate + Oxaloacetate <=> H2O + Phosphoenolpyruvate + CO2 (R00345, EC 4.1.1.31). Catalysed by phosphoenolpyruvate carboxylase: ppc (skT53_03740).
(4) Oxaloacetate <=> (S)-Malate. Reaction R00342 (mdh), as in step 10 of module M00009.
(5) (S)-Malate <=> Fumarate. Reaction R01082 (fumA, skT53_13750, fumX, skT53_34060), as in step 9 of module M00009.
(6) Fumarate <=> Succinate. Reaction R02164 (sdhA, sdhB, sdhC), as in step 8 of module M00009.
(7) Succinate <=> Succinyl-CoA. Reaction R00405 (sucD, sucC), as in step 7 of module M00009.
(8) Succinyl-CoA => Succinate semialdehyde. Reaction R09280. No gene is listed for this step.
(9) Succinate semialdehyde <=> 4-Hydroxybutanoic acid. Reaction R09281. No gene is listed for this step.
(10) 4-Hydroxybutanoic acid => 4-Hydroxybutyryl-CoA. Reaction R09279. No gene is listed for this step.
(11) 4-Hydroxybutyryl-CoA <=> Crotonoyl-CoA. 4-Hydroxybutyryl-CoA <=> Crotonoyl-CoA + H2O (R10782, EC 4.2.1.120). Catalysed by 4-hydroxybutyryl-CoA dehydratase / vinylacetyl-CoA-Delta-isomerase: skT53_09470.
(12) Crotonoyl-CoA <=> (S)-3-Hydroxybutanoyl-CoA. (S)-3-Hydroxybutanoyl-CoA <=> Crotonoyl-CoA + H2O (R03026, EC 4.2.1.150). Catalysed by short-chain-enoyl-CoA hydratase: caiD (skT53_06120), yngF (skT53_11270), skT53_18220, crt (skT53_26230).
(13) (S)-3-Hydroxybutanoyl-CoA <=> Acetoacetyl-CoA. (S)-3-Hydroxybutanoyl-CoA + NAD+ <=> Acetoacetyl-CoA + NADH + H+ (R01975, EC 1.1.1.35). Catalysed by 3-hydroxyacyl-CoA dehydrogenase: skT53_15810.
(14) Acetoacetyl-CoA <=> Acetyl-CoA. 2 Acetyl-CoA <=> CoA + Acetoacetyl-CoA (R00238, EC 2.3.1.9). Catalysed by acetyl-CoA C-acetyltransferase: thl_1 (skT53_04310), skT53_11210, skT53_12300, skT53_18240, mmgA (skT53_26210), skT53_27020, thl_2 (skT53_29940).

Pentose phosphate pathway (Pentose phosphate cycle) (module M00004, partly present)
(1) beta-D-Glucose 6-phosphate => D-Glucono-1,5-lactone 6-phosphate. beta-D-Glucose 6-phosphate + NADP+ <=> D-Glucono-1,5-lactone 6-phosphate + NADPH + H+ (R02736, EC 1.1.1.363, 1.1.1.49). Catalysed by glucose-6-phosphate 1-dehydrogenase: zwf (skT53_30670). Alternatively: beta-D-Glucose 6-phosphate + NAD+ <=> D-Glucono-1,5-lactone 6-phosphate + NADH + H+ (R10907, EC 1.1.1.363). Catalysed by glucose-6-phosphate 1-dehydrogenase: zwf.
(2) D-Glucono-1,5-lactone 6-phosphate => 6-Phospho-D-gluconate. Reaction R02035. No gene is listed for this step.
(3) 6-Phospho-D-gluconate => D-Ribulose 5-phosphate. 6-Phospho-D-gluconate + NADP+ <=> D-Ribulose 5-phosphate + CO2 + NADPH + H+ (R01528, EC 1.1.1.44). Catalysed by 6-phosphogluconate dehydrogenase: skT53_30690. Alternatively: 6-Phospho-D-gluconate + NAD+ <=> D-Ribulose 5-phosphate + CO2 + NADH + H+ (R10221, EC 1.1.1.343). Catalysed by 6-phosphogluconate dehydrogenase: skT53_30690.
(4) D-Ribulose 5-phosphate <=> D-Xylulose 5-phosphate. Reaction R01529 (rpe), as in step 4 of module M00007.
(5) From the product of step 3: D-Ribulose 5-phosphate <=> D-Ribose 5-phosphate. Reaction R01056 (skT53_26520), as in step 5 of module M00007.
(6) D-Ribose 5-phosphate + D-Xylulose 5-phosphate <=> Sedoheptulose 7-phosphate + D-Glyceraldehyde 3-phosphate. Reaction R01641 (skT53_28800), as in step 3 of module M00007.
(7) Sedoheptulose 7-phosphate + D-Glyceraldehyde 3-phosphate <=> D-Erythrose 4-phosphate + D-Fructose 6-phosphate. Reaction R08575 (tal1), as in step 2 of module M00007.
(8) D-Erythrose 4-phosphate + D-Xylulose 5-phosphate <=> D-Fructose 6-phosphate + D-Glyceraldehyde 3-phosphate. Reaction R01067 (skT53_28800), as in step 1 of module M00007.
(9) D-Fructose 6-phosphate <=> alpha-D-Glucose 6-phosphate. Reaction R13199 (pgi_1, pgi_2), as in step 2 of module M00001.
(10) alpha-D-Glucose 6-phosphate <=> beta-D-Glucose 6-phosphate (R02739, EC 5.3.1.9). Catalysed by glucose-6-phosphate isomerase: pgi_1, pgi_2.

Formaldehyde assimilation, serine pathway (module M00346, partly present)
(1) Glycine => L-Serine. 5,10-Methylenetetrahydrofolate + Glycine + H2O <=> Tetrahydrofolate + L-Serine (R00945, EC 2.1.2.1). Catalysed by glycine hydroxymethyltransferase: skT53_26540.
(2) L-Serine => Hydroxypyruvate. L-Serine + Glyoxylate <=> Hydroxypyruvate + Glycine (R00588, EC 2.6.1.45). Catalysed by alanine-glyoxylate transaminase / serine-glyoxylate transaminase / serine-pyruvate transaminase: skT53_08750.
(3) Hydroxypyruvate => D-Glycerate. Reaction R01388. No gene is listed for this step.
(4) D-Glycerate => 2-Phospho-D-glycerate. Reaction R08572. No gene is listed for this step.
(5) 2-Phospho-D-glycerate <=> Phosphoenolpyruvate. Reaction R00658 (eno), as in step 9 of module M00001.
(6) Phosphoenolpyruvate => Oxaloacetate. Reaction R00345 (ppc), as in step 3 of module M00374.
(7) Oxaloacetate <=> (S)-Malate. Reaction R00342 (mdh), as in step 10 of module M00009.
(8) (S)-Malate => L-Malyl-CoA. Reaction R01256. No gene is listed for this step.
(9) L-Malyl-CoA <=> Glyoxylate. Reaction R00473. No gene is listed for this step.
(10) Glyoxylate => Glycine. Reaction R00588 (skT53_08750), as in step 2 of module M00346.

Methylcitrate cycle (module M00982, partly present)
(1) Oxaloacetate + Propanoyl-CoA <=> 2-Methylcitrate. 2-Methylcitrate + CoA <=> Propanoyl-CoA + Oxaloacetate + H2O (R00931, EC 2.3.3.5). Catalysed by 2-methylcitrate synthase: citZ.
(2) 2-Methylcitrate => 2-Methyl-trans-aconitate. Reaction R11263. No gene is listed for this step.
(3) 2-Methyl-trans-aconitate <=> (Z)-But-2-ene-1,2,3-tricarboxylate (R11264, EC 5.3.3.-). Catalysed by 2-methylaconitate isomerase: skT53_17460.
(4) (Z)-But-2-ene-1,2,3-tricarboxylate <=> (2S,3R)-3-Hydroxybutane-1,2,3-tricarboxylate. (2S,3R)-3-Hydroxybutane-1,2,3-tricarboxylate <=> (Z)-But-2-ene-1,2,3-tricarboxylate + H2O (R04425, EC 4.2.1.99). Catalysed by aconitate hydratase A / 2-methylisocitrate dehydratase: citB.
(5) (2S,3R)-3-Hydroxybutane-1,2,3-tricarboxylate <=> Succinate. (2S,3R)-3-Hydroxybutane-1,2,3-tricarboxylate <=> Pyruvate + Succinate (R00409, EC 4.1.3.30). Catalysed by isocitrate/methylisocitrate lyase: skT53_26030.
(6) Succinate <=> Fumarate. Reaction R02164 (sdhA, sdhB, sdhC), as in step 8 of module M00009.
(7) Fumarate <=> (S)-Malate. Reaction R01082 (fumA, skT53_13750, fumX, skT53_34060), as in step 9 of module M00009.
(8) (S)-Malate <=> Oxaloacetate. Reaction R00342 (mdh), as in step 10 of module M00009.

Propanoyl-CoA metabolism, propanoyl-CoA => succinyl-CoA (module M00741, partly present)
(1) Propanoyl-CoA => (S)-Methylmalonyl-CoA. ATP + Propanoyl-CoA + HCO3- <=> ADP + Orthophosphate + (S)-Methylmalonyl-CoA (R01859, EC 6.4.1.3). Catalysed by propionyl-CoA carboxylase beta subunit: skT53_08260.
(2) (S)-Methylmalonyl-CoA => (R)-Methylmalonyl-CoA. (R)-Methylmalonyl-CoA <=> (S)-Methylmalonyl-CoA (R02765, EC 5.1.99.1). Catalysed by methylmalonyl-CoA/ethylmalonyl-CoA epimerase: skT53_08270.
(3) (R)-Methylmalonyl-CoA <=> Succinyl-CoA (R00833, EC 5.4.99.2). Catalysed by methylmalonyl-CoA mutase, N-terminal domain: skT53_06840, skT53_08290; methylmalonyl-CoA mutase, C-terminal domain: skT53_06850, skT53_08280.

Serine biosynthesis, glycerate-3P => serine (module M00020, partly present)
(1) 3-Phospho-D-glycerate => 3-Phosphonooxypyruvate. 3-Phospho-D-glycerate + NAD+ <=> 3-Phosphonooxypyruvate + NADH + H+ (R01513, EC 1.1.1.95). Catalysed by D-3-phosphoglycerate dehydrogenase / 2-oxoglutarate reductase: skT53_08590, skT53_25780.
(2) 3-Phosphonooxypyruvate => O-Phospho-L-serine. O-Phospho-L-serine + 2-Oxoglutarate <=> 3-Phosphonooxypyruvate + L-Glutamate (R04173, EC 2.6.1.52). Catalysed by phosphoserine aminotransferase: serC (skT53_08170).
(3) O-Phospho-L-serine => L-Serine. Reaction R00582. No gene is listed for this step.

Further reactions
  Acetyl-CoA => Malonyl-CoA. ATP + Acetyl-CoA + HCO3- <=> ADP + Orthophosphate + Malonyl-CoA (R00742, EC 6.4.1.2). Catalysed by acetyl-CoA carboxylase, biotin carboxylase subunit: accC (skT53_09060), accC2 (skT53_11290); acetyl-CoA carboxylase carboxyl transferase subunit alpha: accA (skT53_30060); acetyl-CoA carboxylase carboxyl transferase subunit beta: accD (skT53_30050); acetyl-CoA carboxylase biotin carboxyl carrier protein: skT53_09070, accB_1 (skT53_10950), accB_2 (skT53_11280).
  (2S)-Ethylmalonyl-CoA <=> (2R)-Ethylmalonyl-CoA (R09979, EC 5.1.99.1). Catalysed by methylmalonyl-CoA/ethylmalonyl-CoA epimerase: skT53_08270.
  Pyruvate => Phosphoenolpyruvate. ATP + Pyruvate + Orthophosphate <=> AMP + Phosphoenolpyruvate + Diphosphate (R00206, EC 2.7.9.1). Catalysed by pyruvate, orthophosphate dikinase: skT53_11930.
  Glyoxylate + L-Glutamate => 2-Oxoglutarate + Glycine. Glycine + 2-Oxoglutarate <=> Glyoxylate + L-Glutamate (R00372, EC 2.6.1.44). Catalysed by alanine-glyoxylate transaminase / serine-glyoxylate transaminase / serine-pyruvate transaminase: skT53_08750.
  Glyoxylate => Glycine. L-Alanine + Glyoxylate <=> Pyruvate + Glycine (R00369, EC 2.6.1.44). Catalysed by alanine-glyoxylate transaminase / serine-glyoxylate transaminase / serine-pyruvate transaminase: skT53_08750.
  (S)-Malate <=> Pyruvate. (S)-Malate + NAD+ <=> Pyruvate + CO2 + NADH + H+ (R00214, EC 1.1.1.38). Catalysed by malate dehydrogenase (oxaloacetate-decarboxylating): skT53_24260, ytsJ (skT53_30030).
  Acetate => Acetyl-CoA. ATP + Acetate + CoA <=> AMP + Diphosphate + Acetyl-CoA (R00235, EC 6.2.1.1). Catalysed by acetyl-CoA synthetase: acs_1 (skT53_12970), acsA_1 (skT53_13220), acsA_2 (skT53_22450), acs_2 (skT53_26440), acsA_3 (skT53_34360), acsA_4 (skT53_34700).
  10-Formyltetrahydrofolate => 5,10-Methenyltetrahydrofolate. 5,10-Methenyltetrahydrofolate + H2O <=> 10-Formyltetrahydrofolate + H+ (R01655, EC 3.5.4.9). Catalysed by methylenetetrahydrofolate dehydrogenase (NADP+) / methenyltetrahydrofolate cyclohydrolase: folD (skT53_08990).
  5,10-Methenyltetrahydrofolate => 5,10-Methylenetetrahydrofolate. 5,10-Methylenetetrahydrofolate + NADP+ <=> 5,10-Methenyltetrahydrofolate + NADPH (R01220, EC 1.5.1.5). Catalysed by methylenetetrahydrofolate dehydrogenase (NADP+) / methenyltetrahydrofolate cyclohydrolase: folD.
  5,10-Methylenetetrahydrofolate => 5-Methyltetrahydrofolate. 5-Methyltetrahydrofolate + NAD+ <=> 5,10-Methylenetetrahydrofolate + NADH + H+ (R07168, EC 1.5.1.54). Catalysed by methylenetetrahydrofolate reductase (NADH): skT53_34810.
  Propanoyl-CoA => Propenoyl-CoA. Electron-transferring flavoprotein + Propanoyl-CoA <=> Reduced electron-transferring flavoprotein + Propenoyl-CoA (R04432, EC 1.3.8.1). Catalysed by butyryl-CoA dehydrogenase: skT53_04330, skT53_26240.
  2-Dehydro-3-deoxy-6-phospho-D-gluconate <=> D-Glyceraldehyde 3-phosphate + Pyruvate (R05605, EC 4.1.2.14). Catalysed by 2-dehydro-3-deoxyphosphogluconate aldolase / (4S)-4-hydroxy-2-oxoglutarate aldolase: skT53_25840.
  Oxaloacetate => Phosphoenolpyruvate. ATP + Oxaloacetate <=> ADP + Phosphoenolpyruvate + CO2 (R00341, EC 4.1.1.49). Catalysed by phosphoenolpyruvate carboxykinase (ATP): skT53_17630.
  D-Ribose 5-phosphate <=> 5-Phospho-alpha-D-ribose 1-diphosphate. ATP + D-Ribose 5-phosphate <=> AMP + 5-Phospho-alpha-D-ribose 1-diphosphate (R01049, EC 2.7.6.1). Catalysed by ribose-phosphate pyrophosphokinase: prs (skT53_23970).
  D-Glyceraldehyde => D-Glycerate. D-Glyceraldehyde + H2O + Oxidized ferredoxin <=> D-Glycerate + H+ + Reduced ferredoxin (R08571, EC 1.2.7.5). Catalysed by aldehyde:ferredoxin oxidoreductase: skT53_04730, skT53_22090.
  Pyruvate => Acetyl-CoA. Pyruvate + CoA + NAD+ <=> Acetyl-CoA + CO2 + NADH + H+ (R00209, EC 1.2.1.104). Catalysed by pyruvate dehydrogenase E1 component subunit alpha: skT53_00790, pdhA (skT53_04530); pyruvate dehydrogenase E1 component subunit beta: pdhB (skT53_00800), skT53_04540; dihydrolipoyl dehydrogenase: pdhD, skT53_04560; pyruvate dehydrogenase E2 component (dihydrolipoyllysine-residue acetyltransferase): pdhC_1 (skT53_00810), pdhC_2 (skT53_04550).
  Butanoyl-CoA => Crotonoyl-CoA. Butanoyl-CoA + FAD <=> FADH2 + Crotonoyl-CoA (R01175, EC 1.3.8.1). Catalysed by butyryl-CoA dehydrogenase: skT53_04330, skT53_26240.
  (S)-3-Hydroxybutanoyl-CoA <=> Acetoacetyl-CoA. (S)-3-Hydroxybutanoyl-CoA + NADP+ <=> Acetoacetyl-CoA + NADPH + H+ (R01976, EC 1.1.1.157). Catalysed by 3-hydroxybutyryl-CoA dehydrogenase: skT53_18060, skT53_18270, skT53_18310, hbd (skT53_26220).
  2-Oxoglutarate => Succinyl-CoA. 2-Oxoglutarate + CoA + NAD+ <=> Succinyl-CoA + CO2 + NADH + H+ (R08549, EC 1.2.1.105). Catalysed by dihydrolipoyl dehydrogenase: pdhD, skT53_04560.
  alpha-D-Glucose 6-phosphate <=> beta-D-Fructose 6-phosphate (R02740, EC 5.3.1.9). Catalysed by glucose-6-phosphate isomerase: pgi_1, pgi_2.
  L-Serine => Ammonia + Pyruvate. L-Serine <=> Pyruvate + Ammonia (R00220, EC 4.3.1.19). Catalysed by threonine dehydratase: skT53_34560.
  Formate => CO2. Formate + NAD+ <=> H+ + CO2 + NADH (R00519, EC 1.17.1.9). Catalysed by formate dehydrogenase major subunit: yjgC (skT53_11490), skT53_13620; formate dehydrogenase iron-sulfur subunit: skT53_13610.
  Formaldehyde => Formate. Formaldehyde + NAD+ + H2O <=> Formate + NADH + H+ (R00604, EC 1.2.1.46). Catalysed by glutathione-independent formaldehyde dehydrogenase: yycR (skT53_10180).
  Formaldehyde => Formate. S-(Hydroxymethyl)glutathione + NAD+ <=> S-Formylglutathione + NADH + H+ (R06983, EC 1.1.1.284). Catalysed by S-(hydroxymethyl)glutathione dehydrogenase / alcohol dehydrogenase: adhB (skT53_22390).
  Formamide => Formate + Ammonia. Formamide + H2O <=> Formate + Ammonia (R00524, EC 3.5.1.49). Catalysed by formamidase: skT53_00270, fmdA (skT53_09490).

Modules complete in this genome
  Cysteine biosynthesis, serine => cysteine (M00021)
  Formaldehyde assimilation, ribulose monophosphate pathway (M00345)
  Citrate cycle, first carbon oxidation, oxaloacetate => 2-oxoglutarate (M00010)
  Citrate cycle, second carbon oxidation, 2-oxoglutarate => oxaloacetate (M00011)
  Glyoxylate cycle (M00012)
  Glycolysis, core module involving three-carbon compounds (M00002)
  PRPP biosynthesis, ribose-5P => PRPP (M00005)
  Glycolysis (Embden-Meyerhof pathway), glucose => pyruvate (M00001)
  Pentose phosphate pathway, non-oxidative phase, fructose-6P => ribose-5P (M00007)
  Citrate cycle (TCA cycle, Krebs cycle) (M00009)
  Glycine cleavage system (M00621)
  CAM (Crassulacean acid metabolism), dark (M00168)
  Pyruvate oxidation, pyruvate => acetyl-CoA (M00307)
